One subsystem of AGORA2 Escherichia coli KTE85, a genome-scale metabolic model of Escherichia coli KTE85, version 2.01: 182 reactions and 4 genes.

1. 1-hydroxy S-ibuprofen beta-glucuronidase
   1-hydroxy S-ibuprofen-glucuronide + H2O → 1-hydroxy S-ibuprofen + D-glucuronate + H+  (cytosol)
   Genes: 1169364.3.1649_56.peg

2. 1-OH-midazolam-glucuronide beta-glucuronidase
   1-OH-midazolam-glucuronide + H2O → 1-OH-midazolam + D-glucuronate  (cytosol)
   Genes: 1169364.3.1649_56.peg

3. 2-hydroxy-atorvastatin-acyl-glucuronide beta-glucuronidase
   2-hydroxy-atorvastatin-acyl-glucuronide + H2O → 2-hydroxy-atorvastatin-acid / ortho-hydroxy-atorvastatin acid + D-glucuronate + H+  (cytosol)
   Genes: 1169364.3.1649_56.peg

4. 2-hydroxy-atorvastatin-lactone-glucuronide beta-glucuronidase
   2-hydroxy-atorvastatin-lactone-glucuronide + H2O → 2-hydroxy-atorvastatin-lactone / ortho-hydroxy-atorvastatin lactone + D-glucuronate  (cytosol)
   Genes: 1169364.3.1649_56.peg

5. 2-hydroxy-S-ibuprofen beta-glucuronidase
   2-hydroxy S-ibuprofen-glucuronide + H2O → 2-hydroxy-S-ibuprofen + D-glucuronate + H+  (cytosol)
   Genes: 1169364.3.1649_56.peg

6. 2-Hydroxy Carbamazepine Glucuronide beta-glucuronidase
   2-Hydroxy Carbamazepine Glucuronide + H2O → 2-Hydroxycarbamazepine + D-glucuronate  (cytosol)
   Genes: 1169364.3.1649_56.peg

7. 2-Hydroxymetronidazole Glucuronide beta-glucuronidase
   2-Hydroxymetronidazole Glucuronide + H2O → 2-Hydroxymetronidazole + D-glucuronate  (cytosol)
   Genes: 1169364.3.1649_56.peg

8. 3-hydroxy S-ibuprofen beta-glucuronidase
   3-hydroxy S-ibuprofen-glucuronide + H2O → 3-hydroxy S-ibuprofen + D-glucuronate + H+  (cytosol)
   Genes: 1169364.3.1649_56.peg

9. 3-Hydroxy Carbamazepine Glucuronide beta-glucuronidase
   3-Hydroxy Carbamazepine Glucuronide + H2O → 3-Hydroxycarbamazepine + D-glucuronate  (cytosol)
   Genes: 1169364.3.1649_56.peg

10. 3-Hydroxydesloratadine Glucuronide beta-glucuronidase
   3-Hydroxydesloratadine Glucuronide + H2O → 3-Hydroxydesloratadine + D-glucuronate  (cytosol)
   Genes: 1169364.3.1649_56.peg

11. 3-Hydroxy N-Desethylamiodarone Glucuronide (3-Hydroxy_MDEA_Glc) (M15) beta-glucuronidase
   3-Hydroxy N-Desethylamiodarone Glucuronide (3-Hydroxy_MDEA_Glc) (M15) + H2O → 3-Hydroxy N-Desethylamiodarone (3-Hydroxy_MDEA) (M8) + D-glucuronate  (cytosol)
   Genes: 1169364.3.1649_56.peg

12. 3-Hydroxymorphinan O-Glucuronide beta-glucuronidase
   3-Hydroxymorphinan O-Glucuronide + H2O → 3-Hydroxymorphinan + D-glucuronate  (cytosol)
   Genes: 1169364.3.1649_56.peg

13. 4-Dehydroxytempol 1-O-Glucuronide beta-glucuronidase
   4-Dehydroxytempol 1-O-Glucuronide + H2O → 4-Dehydroxytempol + D-glucuronate + H+  (cytosol)
   Genes: 1169364.3.1649_56.peg

14. 4-OH-midazolam-glucuronide beta-glucuronidase
   4-OH-midazolam-glucuronide + H2O → 4-OH-midazolam + D-glucuronate  (cytosol)
   Genes: 1169364.3.1649_56.peg

15. 4-Hydroxydiclofenac Glucuronide beta-glucuronidase
   4-Hydroxydiclofenac Glucuronide + H2O → 4-Hydroxydiclofenac + D-glucuronate + H+  (cytosol)
   Genes: 1169364.3.1649_56.peg

16. 4-Hydroxybenzyl Ketoprofen Glucuronide beta-glucuronidase
   4-Hydroxybenzyl Ketoprofen Glucuronide + H2O → 4-Hydroxybenzyl Ketoprofen + D-glucuronate + H+  (cytosol)
   Genes: 1169364.3.1649_56.peg

17. 4-Hydroxy Levamisole Glucuronide beta-glucuronidase
   4-Hydroxy Levamisole Glucuronide + H2O → 4-Hydroxy Levamisole (M1) + D-glucuronate  (cytosol)
   Genes: 1169364.3.1649_56.peg

18. 4-Hydroxymethamphetamine Glucuronide beta-glucuronidase
   4-Hydroxymethamphetamine Glucuronide + H2O → 4-Hydroxymethamphetamine + D-glucuronate + H+  (cytosol)
   Genes: 1169364.3.1649_56.peg

19. 4-Hydroxypropranolol Glucuronide beta-glucuronidase
   4-Hydroxypropranolol Glucuronide + H2O → 4-Hydroxypropanolol + D-glucuronate  (cytosol)
   Genes: 1169364.3.1649_56.peg

20. 4-Hydroxy Triazolam Glucuronide beta-glucuronidase
   4-Hydroxy Triazolam Glucuronide + H2O → 4-Hydroxytriazolam + D-glucuronate  (cytosol)
   Genes: 1169364.3.1649_56.peg

21. 4-Hydroxyvoriconazole Glucuronide beta-glucuronidase
   4-Hydroxyvoriconazole Glucuronide + H2O → 4-Hydroxyvoriconazole + D-glucuronate + H+  (cytosol)
   Genes: 1169364.3.1649_56.peg

22. Dihydrouracil Dehydrogenase (NADP) (5,6-dihydro-fluorouracil)
   5,6-Dihydro-5-fluorouracil + NADP+ ⇌ 5-Fluorouracil + H+ + NADPH  (cytosol)
   Genes: 1169364.3.2276_36.peg

23. 5-hydroxy-fluvastatin-glucuronide beta-glucuronidase
   5-hydroxy-fluvastatin-glucuronide + H2O → 5-hydroxy-fluvastatin + D-glucuronate  (cytosol)
   Genes: 1169364.3.1649_56.peg

24. 5-Hydroxy-Sulfapyridine-O-Glucuronide beta-glucuronidase
   5-Hydroxy-Sulfapyridine-O-Glucuronide + H2O → 5-Hydroxy-Sulfapyridine + D-glucuronate + H+  (cytosol)
   Genes: 1169364.3.1649_56.peg

25. 6-beta-OH-gliclazide-glucuronide beta-glucuronidase
   6-beta-OH-gliclazide-glucuronide + H2O → 6-beta-OH-gliclazide + D-glucuronate  (cytosol)
   Genes: 1169364.3.1649_56.peg

26. 6-hydroxy-fluvastatin-glucuronide beta-glucuronidase
   6-hydroxy-fluvastatin-glucuronide + H2O → 6-hydroxy-fluvastatin + D-glucuronate  (cytosol)
   Genes: 1169364.3.1649_56.peg

27. 7-beta-OH-gliclazide beta-glucuronidase
   7-beta-OH-gliclazide-glucuronide + H2O → 7-beta-OH-gliclazide + D-glucuronate  (cytosol)
   Genes: 1169364.3.1649_56.peg

28. 7-hydroxy-Efavirenz Glucuronide beta-glucuronidase
   7-hydroxy-Efavirenz Glucuronide + H2O → 7-hydroxy-Efavirenz + D-glucuronate + H+  (cytosol)
   Genes: 1169364.3.1649_56.peg

29. 8 14-Dihydroxyefavirenz Glucuronide beta-glucuronidase
   8,14-Dihydroxyefavirenz Glucuronide + H2O → 8,14-Dihydroxyefavirenz + D-glucuronate + H+  (cytosol)
   Genes: 1169364.3.1649_56.peg

30. 8-hydroxy-Efavirenz Glucuronide beta-glucuronidase
   8-hydroxy-Efavirenz Glucuronide + H2O → 8-hydroxy-Efavirenz + D-glucuronate + H+  (cytosol)
   Genes: 1169364.3.1649_56.peg

31. 5-aminosalicylic acid acetylation
   5-Aminosalicylic Acid (Mesalamine) + Acetyl-CoA → N-Acetyl-5-Aminosalicylic Acid + CoA  (cytosol)
   Genes: 1169364.3.1470_48.peg

32. Acetaminophen glucuronide beta-glucuronidase
   Acetaminophen glucuronide + H2O → acetaminophen/ paracetamol + D-glucuronate  (cytosol)
   Genes: 1169364.3.1649_56.peg

33. Acetaminophen Glucuronide beta-glucuronidase
   Acetaminophen Glucuronide + H2O → acetaminophen/ paracetamol + D-glucuronate  (cytosol)
   Genes: 1169364.3.1649_56.peg

34. Acetyl 4-Aminobenzoylglycine Glucuronide beta-glucuronidase
   Acetyl 4-Aminobenzoylglycine Glucuronide + H2O → Acetyl 4-Aminobenzoylglycine + D-glucuronate  (cytosol)
   Genes: 1169364.3.1649_56.peg

35. Glycerone Phosphate Phosphohydrolase (Fostamatinib), periplasmatic
   O2 [periplasm] + R788 (Fostamatinib) [periplasm] → CO2 [periplasm] + H+ [cytosol] + phosphate [cytosol] + R406 [periplasm]

36. 4-Hydroxyalprazolam Glucuronide beta-glucuronidase
   4-Hydroxyalprazolam Glucuronide + H2O → 4-Hydroxyalprazolam + D-glucuronate  (cytosol)
   Genes: 1169364.3.1649_56.peg

37. Alpha-Hydroxyalprazolam Glucuronide beta-glucuronidase
   Alpha-Hydroxyalprazolam Glucuronide + H2O → Alpha-Hydroxyalprazolam + D-glucuronate  (cytosol)
   Genes: 1169364.3.1649_56.peg

38. Desmethylalfentanil Glucuronide (AM14 Glucuronide) beta-glucuronidase
   Desmethylalfentanil Glucuronide (AM14 Glucuronide) + H2O → Desmethylalfentanil (AM14) + D-glucuronate + H+  (cytosol)
   Genes: 1169364.3.1649_56.peg

39. AM1c-glucuronide (cyclosporine) beta-glucuronidase
   AM1c-glucuronide (cyclosporine) + H2O → AM1c (cyclosporine) + D-glucuronate  (cytosol)
   Genes: 1169364.3.1649_56.peg

40. N-(4-Hydroxyphenyl)Propanamide Glucuronide (AM5 Glucuronide) beta-glucuronidase
   N-(4-Hydroxyphenyl)Propanamide Glucuronide (AM5 Glucuronide) + H2O → N-(4-Hydroxyphenyl)Propanamide (AM5) + D-glucuronate + H+  (cytosol)
   Genes: 1169364.3.1649_56.peg

41. Desmethylnoralfentanil Glucuronide (AM6 Glucuronide) beta-glucuronidase
   Desmethylnoralfentanil Glucuronide (AM6 Glucuronide) + H2O → Desmethylnoralfentanil (AM6) + D-glucuronate + H+  (cytosol)
   Genes: 1169364.3.1649_56.peg

42. Carboxylamiodarone Glucuronide (M19) beta-glucuronidase
   Carboxylamiodarone Glucuronide (M19) + H2O → Carboxylamiodarone (M12) + D-glucuronate + H+  (cytosol)
   Genes: 1169364.3.1649_56.peg

43. Amiodarone Glucuronide (M16) beta-glucuronidase
   Amiodarone Glucuronide (M16) + H2O → Amiodarone + D-glucuronate + H+  (cytosol)
   Genes: 1169364.3.1649_56.peg

44. Amantadine M6 Glucuronide beta-glucuronidase
   Amantadine M6 Glucuronide + H2O → Oxidation Product Of M3 M6 + D-glucuronate  (cytosol)
   Genes: 1169364.3.1649_56.peg

45. 4-Aminobenzoylglycine Glucuronide beta-glucuronidase
   4-Aminobenzoylglycine Glucuronide + H2O → 4-Aminobenzoylglycine + D-glucuronate  (cytosol)
   Genes: 1169364.3.1649_56.peg

46. atorvastatin-acyl-glucuronide / G2 beta-glucuronidase
   atorvastatin-acyl-glucuronide / G2 → atorvastatin-lactone + D-glucuronate  (cytosol)
   Genes: 1169364.3.1649_56.peg

47. atorvastatin-ether-glucuronide -G1 beta-glucuronidase
   atorvastatin-ether-glucuronide -G1 + 2 H2O → atorvastatin-acid + 2 D-glucuronate  (cytosol)
   Genes: 1169364.3.1649_56.peg

48. atorvastatin-lactone-ether-glucuronide / G3 beta-glucuronidase
   atorvastatin-lactone-ether-glucuronide / G3 + H2O → atorvastatin-lactone + D-glucuronate  (cytosol)
   Genes: 1169364.3.1649_56.peg

49. Bis-(P-Hydroxy-Phenyl)-Pyridyl-2-Methane Glucuronide beta-glucuronidase
   Bis-(P-Hydroxy-Phenyl)-Pyridyl-2-Methane Glucuronide + H2O → (Bis-(P-Hydroxyphenyl)-Pyridyl-2-Methane + D-glucuronate + H+  (cytosol)
   Genes: 1169364.3.1649_56.peg

50. BILR M10 beta-glucuronidase
   BILR M10 + H2O → BILR 355 + D-glucuronate + H+  (cytosol)
   Genes: 1169364.3.1649_56.peg

51. BILR M12 beta-glucuronidase
   BILR M12 + H2O → BILR M7 + D-glucuronate + H+  (cytosol)
   Genes: 1169364.3.1649_56.peg

52. BILR M15 beta-glucuronidase
   BILR M15 + H2O → BILR M14 + D-glucuronate + H+  (cytosol)
   Genes: 1169364.3.1649_56.peg

53. BILR M16 beta-glucuronidase
   BILR M16 + H2O → BILR 355 + D-glucuronate + H+  (cytosol)
   Genes: 1169364.3.1649_56.peg

54. Bosentan Glucuronide beta-glucuronidase
   Bosentan Glucuronide + H2O → Bosentan + D-glucuronate + H+  (cytosol)
   Genes: 1169364.3.1649_56.peg

55. Benzoic Acid Glucuronide beta-glucuronidase
   Benzoic Acid Glucuronide + H2O → benzoate + D-glucuronate + H+  (cytosol)
   Genes: 1169364.3.1649_56.peg

56. S-carboxy ibuprofen beta-glucuronidase
   S-carboxy ibuprofen glucuronide + H2O → S-carboxy ibuprofen + D-glucuronate + H+  (cytosol)
   Genes: 1169364.3.1649_56.peg

57. Carbamazepine Glucuronide beta-glucuronidase
   Carbamazepine Glucuronide + H2O → Carbamazepine + D-glucuronate  (cytosol)
   Genes: 1169364.3.1649_56.peg

58. Cytochrome Cbb3 oxidase (Ubiquinol), periplasmatic
   4 H+ [cytosol] + 0.5 O2 [cytosol] + Ubiquinol-8 [cytosol] → H2O [cytosol] + 4 H+ [periplasm] + Ubiquinone-8 [cytosol]

59. CD6168 Glucuronide beta-glucuronidase
   CD6168 Glucuronide + H2O → CD6168 + D-glucuronate + 2 H+  (cytosol)
   Genes: 1169364.3.1649_56.peg

60. Chloramphenicol 3-Glucuronide beta-glucuronidase
   Chloramphenicol 3-Glucuronide + H2O → Chloramphenicol + D-glucuronate  (cytosol)
   Genes: 1169364.3.1649_56.peg

61. Carboxycelecoxib Glucuronide beta-glucuronidase
   Carboxycelecoxib Glucuronide + H2O → Carboxycelecoxib + D-glucuronate + H+  (cytosol)
   Genes: 1169364.3.1649_56.peg

62. Celecoxib Glucuronide beta-glucuronidase
   Celecoxib Glucuronide + H2O → Celecoxib + D-glucuronate  (cytosol)
   Genes: 1169364.3.1649_56.peg

63. Clopidogrel Acyl-Beta-D-Glucuronide beta-glucuronidase
   Clopidogrel Acyl-Beta-D-Glucuronide + H2O → Clopidogrel Carboxylic Acid + D-glucuronate  (cytosol)
   Genes: 1169364.3.1649_56.peg

64. cerivastatin-M1-glucuronide beta-glucuronidase
   cerivastatin-M1-glucuronide + H2O → cerivastatin-M1 + D-glucuronate  (cytosol)
   Genes: 1169364.3.1649_56.peg

65. cerivastatin-M23-glucuronide beta-glucuronidase
   cerivastatin-M23-glucuronide + H2O → cerivastatin-M23 + D-glucuronate  (cytosol)
   Genes: 1169364.3.1649_56.peg

66. Deaminated Amiodarone Glucuronide (M14) beta-glucuronidase
   Deaminated Amiodarone Glucuronide (M14) + H2O → Deaminated Amiodarone (M5) + D-glucuronate  (cytosol)
   Genes: 1169364.3.1649_56.peg

67. Diclofenac Acyl Glucuronide beta-glucuronidase
   Diclofenac Acyl Glucuronide + H2O → Diclofenac + D-glucuronate + H+  (cytosol)
   Genes: 1169364.3.1649_56.peg

68. Di-N-Desethylamiodarone Glucuronide Conjugate (DDEA_Glc) beta-glucuronidase
   Di-N-Desethylamiodarone Glucuronide Conjugate (DDEA_Glc) + H2O → Di-N-Desethylamiodarone (DDEA) + D-glucuronate  (cytosol)
   Genes: 1169364.3.1649_56.peg

69. Desmethylastemozole Glucuronide beta-glucuronidase
   Desmethylastemozole Glucuronide + H2O → Desmethylastemizole + D-glucuronate  (cytosol)
   Genes: 1169364.3.1649_56.peg

70. Digoxin 16-Glucuronide beta-glucuronidase
   Digoxin 16-Glucuronide + H2O → Digoxin + D-glucuronate + H+  (cytosol)
   Genes: 1169364.3.1649_56.peg

71. Deleobuvir Glucuronide beta-glucuronidase
   Deleobuvir Glucuronide + H2O → Deleobuvir + D-glucuronate + 2 H+  (cytosol)
   Genes: 1169364.3.1649_56.peg

72. Donepezil Metabolite M11 beta-glucuronidase
   Donepezil Metabolite M11 + H2O → 6-O-Desmethyldonepezil + D-glucuronate  (cytosol)
   Genes: 1169364.3.1649_56.peg

73. Donepezil Metabolite M12 beta-glucuronidase
   Donepezil Metabolite M12 + H2O → 5-O-Desmethyl Donepezil + D-glucuronate  (cytosol)
   Genes: 1169364.3.1649_56.peg

74. Donepezil Metabolite M13 beta-glucuronidase
   Donepezil Metabolite M13 + H2O → Donepezil Metabolite M9 + D-glucuronate  (cytosol)
   Genes: 1169364.3.1649_56.peg

75. Donepezil Metabolite M14 beta-glucuronidase
   Donepezil Metabolite M14 + H2O → Donepezil Metabolite M9 + D-glucuronate  (cytosol)
   Genes: 1169364.3.1649_56.peg

76. Etravarine Dihydroxylated Glucuronide beta-glucuronidase
   Etravarine Dihydroxylated Glucuronide + H2O → Etravarine Dihydroxylated (M4, M5, M6) + D-glucuronate + H+  (cytosol)
   Genes: 1169364.3.1649_56.peg

77. Dihydroxyvoriconazole Glucuronide beta-glucuronidase
   Dihydroxyvoriconazole Glucuronide + H2O → Dihydroxyvoriconazole + D-glucuronate + H+  (cytosol)
   Genes: 1169364.3.1649_56.peg

78. Dextrorphan O-Glucuronide beta-glucuronidase
   Dextrorphan O-Glucuronide + H2O → Dextrorphan + D-glucuronate + H+  (cytosol)
   Genes: 1169364.3.1649_56.peg

79. Efavirenz Glucuronide beta-glucuronidase
   Efavirenz Glucuronide + H2O → Efavirenz + D-glucuronate + H+  (cytosol)
   Genes: 1169364.3.1649_56.peg

80. Eltrombopag Glucuronide (M2) beta-glucuronidase
   Eltrombopag Glucuronide (M2) + H2O → Eltrombopag + D-glucuronate + H+  (cytosol)
   Genes: 1169364.3.1649_56.peg

81. Eltrombopag M4 (Glucuronide Conjugate) beta-glucuronidase
   Eltrombopag M4 (Glucuronide Conjugate) + H2O → D-glucuronate + H+ + Sb_Y (Intermediate Of M4)  (cytosol)
   Genes: 1169364.3.1649_56.peg

82. Estradiol-17-glucuronide beta-glucuronidase
   17beta-estradiol 3-glucosiduronic acid + H2O → Estradiol c + D-glucuronate + H+  (cytosol)
   Genes: 1169364.3.1649_56.peg

83. Estriol-16-glucuronide beta-glucuronidase
   16-Glucuronide-estriol + H2O → Estriol c + D-glucuronate + H+  (cytosol)
   Genes: 1169364.3.1649_56.peg

84. Estrone-3-glucuronide beta-glucuronidase
   estrone 3-glucosiduronic acid + H2O → Estrone cytosol + D-glucuronate + H+  (cytosol)
   Genes: 1169364.3.1649_56.peg

85. Ezetimibe Glucuronide beta-glucuronidase
   Ezetimibe Glucuronide + H2O → Ezetimibe + D-glucuronate  (cytosol)
   Genes: 1169364.3.1649_56.peg

86. Cytosine Deaminase (5-Fluorocytosine)
   5-Fluorocytosine + H2O + H+ → 5-Fluorouracil + Ammonium  (cytosol)
   Genes: 1169364.3.273.peg

87. Cytosine Deaminase (5-Fluorocytosine), periplasmatic
   5-Fluorocytosine + H2O + H+ → 5-Fluorouracil + Ammonium  (periplasm)

88. fluvstatin-glucuronide beta-glucuronidase
   fluvstatin-glucuronide + H2O → fluvastatin + D-glucuronate  (cytosol)
   Genes: 1169364.3.1649_56.peg

89. des-isopropyl-dihydro-fluvastatin-tetranor-glucuronide beta-glucuronidase
   des-isopropyl-dihydro-fluvastatin-tetranor-glucuronide + H2O → des-isopropyl-dihydro-fluvastatin-tetranor + D-glucuronate  (cytosol)
   Genes: 1169364.3.1649_56.peg

90. Galantamine Glucuronide beta-glucuronidase
   Galantamine Glucuronide + H2O → D-glucuronate + Galantamine  (cytosol)
   Genes: 1169364.3.1649_56.peg

91. Gemfibrozil 1-O-Beta-Glucuronide beta-glucuronidase
   Gemfibrozil 1-O-Beta-Glucuronide + H2O → D-glucuronate + Gemfibrozil + H+  (cytosol)
   Genes: 1169364.3.1649_56.peg

92. M3 Glucuronide beta-glucuronidase
   M3 Glucuronide + H2O → D-glucuronate + Gemfibrozil M3 (Benzoic Acid Metabolite) + H+  (cytosol)
   Genes: 1169364.3.1649_56.peg

93. M2 Glucuronide beta-glucuronidase
   M2 Glucuronide + H2O → D-glucuronate + Gemfibrozil M2 (Benzyl Alcohol Metabolite) + H+  (cytosol)
   Genes: 1169364.3.1649_56.peg

94. M1 Glucuronide beta-glucuronidase
   M1 Glucuronide + H2O → D-glucuronate + Gemfibrozil M1 (4-Ring Hydroxylated Metabolite) + H+  (cytosol)
   Genes: 1169364.3.1649_56.peg

95. glucuronide-thiomethyl-acetaminophen conjugate beta-glucuronidase
   glucuronide-thiomethyl-acetaminophen conjugate + H2O → D-glucuronate + thiomethyl-conjugate-acetaminophen  (cytosol)
   Genes: 1169364.3.1649_56.peg

96. H+/K+ Gastric/Non-Gastric P-ATPase And ABC ATPase, periplasmatic, EC 3.6.3.10, 3.6.3.12
   ATP [cytosol] + H2O [cytosol] + potassium [periplasm] → ADP [cytosol] + H+ [periplasm] + potassium [cytosol] + phosphate [cytosol]

97. Hesperetin 3 7-Diglucuronide beta-glucuronidase
   H2O + Hesperetin 3,7-Diglucuronide → D-glucuronate + Hesperetin 7-O-Glucuronide (Aglycone Of Hesperidin)  (cytosol)
   Genes: 1169364.3.1649_56.peg

98. Hesperetin 7-O-Glucuronide (Aglycone Of Hesperidin) beta-glucuronidase
   H2O + Hesperetin 7-O-Glucuronide (Aglycone Of Hesperidin) → D-glucuronate + Hesperetin  (cytosol)
   Genes: 1169364.3.1649_56.peg

99. Hesperetin 3 7-Diglucuronide beta-glucuronidase
   H2O + Hesperetin 3,7-Diglucuronide → D-glucuronate + Hesperetin 3-O-Glucuronide (Aglycone Of Hesperidin)  (cytosol)
   Genes: 1169364.3.1649_56.peg

100. Hesperetin 3-O-Glucuronide (Aglycone Of Hesperidin) beta-glucuronidase
   H2O + Hesperetin 3-O-Glucuronide (Aglycone Of Hesperidin) → D-glucuronate + Hesperetin  (cytosol)
   Genes: 1169364.3.1649_56.peg

101. Hesperetin 3-O-Glucuronide 7-Sulfate beta-glucuronidase
   H2O + Hesperetin 3-O-Glucuronide 7-Sulfate → D-glucuronate + H+ + Hesperetin 7-O-Sulfate  (cytosol)
   Genes: 1169364.3.1649_56.peg

102. Hesperetin 7-O-Glucuronide 3-Sulfate beta-glucuronidase
   H2O + Hesperetin 7-O-Glucuronide 3-Sulfate → D-glucuronate + H+ + Hesperetin 3-O-Sulfate  (cytosol)
   Genes: 1169364.3.1649_56.peg

103. ibuprofen acyl glucuronide beta-glucuronidase
   H2O + ibuprofen acyl glucuronide → D-glucuronate + H+ + ibuprofen-S  (cytosol)
   Genes: 1169364.3.1649_56.peg

104. Indomethacin Glucuronide beta-glucuronidase
   H2O + Indomethacin Glucuronide → D-glucuronate + H+ + Indomethacin  (cytosol)
   Genes: 1169364.3.1649_56.peg

105. Indanyl Glucuronide M1 beta-glucuronidase
   H2O + Indanyl Glucuronide M1 → D-glucuronate + H+ + Indinavir  (cytosol)
   Genes: 1169364.3.1649_56.peg

106. 5-aminosalicylic acid acetylation
   Acetyl-CoA + Isoniazid ⇌ N-Acetylisoniazid + CoA  (cytosol)
   Genes: 1169364.3.1470_48.peg

107. Isosorbide 5-Mononitrate 2-Beta-D-Glucuronide beta-glucuronidase
   H2O + Isosorbide 5-Mononitrate 2-Beta-D-Glucuronide → D-glucuronate + Isosorbide 5-Mononitrate  (cytosol)
   Genes: 1169364.3.1649_56.peg

108. Ketoprofen Glucuronide beta-glucuronidase
   H2O + Ketoprofen Glucuronide → D-glucuronate + H+ + Ketoprofen (2-(3-Benzoylphenyl)Propionic Acid)  (cytosol)
   Genes: 1169364.3.1649_56.peg

109. Losartan-N1-glucuronide beta-glucuronidase
   H2O + Losartan-N1-glucuronide → D-glucuronate + H+ + Losartan  (cytosol)
   Genes: 1169364.3.1649_56.peg

110. Losartan-M4 (glucuronide derivative) beta-glucuronidase
   H2O + Losartan-M4 (glucuronide derivative) → D-glucuronate + H+ + Losartan-E3174/ losartan-M6  (cytosol)
   Genes: 1169364.3.1649_56.peg

111. Losartan-N2-glucuronide / Losartan-M7 beta-glucuronidase
   H2O + Losartan-N2-glucuronide / Losartan-M7 → D-glucuronate + H+ + Losartan  (cytosol)
   Genes: 1169364.3.1649_56.peg

112. Midazolam-glucuronide beta-glucuronidase
   H2O + Midazolam-Glucuronide → D-glucuronate + H+ + Midazolam  (cytosol)
   Genes: 1169364.3.1649_56.peg

113. Midazolam Glucuronide beta-glucuronidase
   H2O + Midazolam Glucuronide → D-glucuronate + Midazolam  (cytosol)
   Genes: 1169364.3.1649_56.peg

114. Misonidazole Glucuronide beta-glucuronidase
   H2O + Misonidazole Glucuronide → D-glucuronate + Misonidazole  (cytosol)
   Genes: 1169364.3.1649_56.peg

115. Morphine 3-Glucuronide beta-glucuronidase
   H2O + Morphine 3-Glucuronide → D-glucuronate + H+ + Morphine  (cytosol)
   Genes: 1169364.3.1649_56.peg

116. Morphine 6-Glucuronide beta-glucuronidase
   H2O + Morphine 6-Glucuronide → D-glucuronate + H+ + Morphine  (cytosol)
   Genes: 1169364.3.1649_56.peg

117. Metronidazole Beta-D-Glucuronide beta-glucuronidase
   H2O + Metronidazole Beta-D-Glucuronide → D-glucuronate + Metronidazole  (cytosol)
   Genes: 1169364.3.1649_56.peg

118. Nisoldipine (M5) Glucuronide beta-glucuronidase
   H2O + Nisoldipine (M5) Glucuronide → D-glucuronate + H+ + Nisoldipine (M5)  (cytosol)
   Genes: 1169364.3.1649_56.peg

119. Norverapamil Glucuronide beta-glucuronidase
   H2O + H+ + Norverapamil Glucuronide → D-glucuronate + Norverapamil  (cytosol)
   Genes: 1169364.3.1649_56.peg

120. beta-glucuronidase reaction product export Norverapamil, periplasmatic
   Norverapamil [cytosol] → Norverapamil [periplasm]

121. N-Hydroxylated Phenacetin Glucuronide beta-glucuronidase
   N-Hydroxylated Phenacetin Glucuronide + H2O → N-Hydroxylated Phenacetin + D-glucuronate  (cytosol)
   Genes: 1169364.3.1649_56.peg

122. O-Desmethylepigalantamine Glucuronide beta-glucuronidase
   H2O + O-Desmethylepigalantamine Glucuronide → D-glucuronate + O-Desmethylepigalantamine  (cytosol)
   Genes: 1169364.3.1649_56.peg

123. O-Desmethylgalantamine Glucuronide beta-glucuronidase
   H2O + O-Desmethylgalantamine Glucuronide → D-glucuronate + O-Desmethylgalantamine  (cytosol)
   Genes: 1169364.3.1649_56.peg

124. Etravarine Monohydroxylated Glucuronide (M7) beta-glucuronidase
   H2O + Etravarine Monohydroxylated Glucuronide (M7) → D-glucuronate + H+ + Etravarine Monohydroxylated (M1, M2, M3)  (cytosol)
   Genes: 1169364.3.1649_56.peg

125. Phenobarbital O-Glucuronide beta-glucuronidase
   H2O + Phenobarbital O-Glucuronide → D-glucuronate + P-Hydroxyphenobarbital  (cytosol)
   Genes: 1169364.3.1649_56.peg

126. 3-(3-Hydroxyphenyl)Propionate Glucuronide beta-glucuronidase
   H2O + 3-(3-Hydroxyphenyl)Propionate Glucuronide → D-glucuronate + p-hydroxyphenylpropionic acid  (cytosol)
   Genes: 1169364.3.1649_56.peg

127. Phenacetin Glucuronide beta-glucuronidase
   H2O + Phenacetin Glucuronide → N-Hydroxylated Phenacetin + D-glucuronate  (cytosol)
   Genes: 1169364.3.1649_56.peg

128. Probenecid Acyl Beta-D-Glucuronide beta-glucuronidase
   H2O + Probenecid Acyl Beta-D-Glucuronide → D-glucuronate + H+ + Probenecid  (cytosol)
   Genes: 1169364.3.1649_56.peg

129. Prontosil Glucuronide beta-glucuronidase
   H2O + Prontosil Glucuronide → D-glucuronate + Prontosil  (cytosol)
   Genes: 1169364.3.1649_56.peg

130. Propranolol Glucuronide beta-glucuronidase
   H2O + Propranolol Glucuronide → D-glucuronate + Propranolol  (cytosol)
   Genes: 1169364.3.1649_56.peg

131. Paroxetine Mii Glucuronide beta-glucuronidase
   H2O + Paroxetine Mii Glucuronide → D-glucuronate + H+ + Paroxetine Mii  (cytosol)
   Genes: 1169364.3.1649_56.peg

132. Paroxetine Mi Glucuronide beta-glucuronidase
   H2O + Paroxetine Mi Glucuronide → D-glucuronate + H+ + Paroxetine Mi  (cytosol)
   Genes: 1169364.3.1649_56.peg

133. pitavastatin-glucuronide beta-glucuronidase
   2 H2O + pitavastatin-glucuronide → 2 D-glucuronate + 2 H+ + pitavastatin  (cytosol)
   Genes: 1169364.3.1649_56.peg

134. pravastatin glucuronide beta-glucuronidase
   H2O + pravastatin glucuronide → D-glucuronate + pravastatin  (cytosol)
   Genes: 1169364.3.1649_56.peg

135. Lactam N-Glucuronide Of R406 beta-glucuronidase
   H2O + Lactam N-Glucuronide Of R406 → D-glucuronate + H+ + R406  (cytosol)
   Genes: 1169364.3.1649_56.peg

136. Glucuronide R529 beta-glucuronidase
   H2O + Glucuronide R529 → D-glucuronate + H+ + R529  (cytosol)
   Genes: 1169364.3.1649_56.peg

137. Regorafenib-glucuronide beta-glucuronidase
   H2O + regorafenib-N-ß-glucuronide → D-glucuronate + H+ + Regorafenib  (cytosol)
   Genes: 1169364.3.1649_56.peg

138. Repaglinide Acyl-Beta-D-Glucuronide beta-glucuronidase
   H2O + Repaglinide Acyl-Beta-D-Glucuronide → D-glucuronate + H+ + Repaglinide  (cytosol)
   Genes: 1169364.3.1649_56.peg

139. SKF 104557 Carbamyl Glucuronide beta-glucuronidase
   H2O + SKF 104557 Carbamyl Glucuronide → CO2 + D-glucuronate + H+ + SKF 104557 (N-Despropyl Ropinirole)  (cytosol)
   Genes: 1169364.3.1649_56.peg

140. SKF 96990 Glucuronide beta-glucuronidase
   H2O + SKF 96990 Glucuronide → D-glucuronate + SKF 96990  (cytosol)
   Genes: 1169364.3.1649_56.peg

141. SKF 89124 Glucuronide beta-glucuronidase
   H2O + SKF 89124 Glucuronide → D-glucuronate + Hydroxy Ropinirole  (cytosol)
   Genes: 1169364.3.1649_56.peg

142. rosuvastatin-glucuronide beta-glucuronidase
   2 H2O + rosuvastatin-glucuronide → 2 D-glucuronate + 2 H+ + rosuvastatin  (cytosol)
   Genes: 1169364.3.1649_56.peg

143. R-6-Hydroxywarfarin Glucuronate beta-glucuronidase
   R-6-Hydroxywarfarin Glucuronate + H2O → R-6-Hydroxywarfarin + D-glucuronate + 2 H+  (cytosol)
   Genes: 1169364.3.1649_56.peg

144. R-7-Hydroxy Warfarin Glucuronate beta-glucuronidase
   R-7-Hydroxy Warfarin Glucuronate + H2O → R-7-Hydroxywarfarin + D-glucuronate + 2 H+  (cytosol)
   Genes: 1169364.3.1649_56.peg

145. R-8-Hydroxywarfarin Glucuronate beta-glucuronidase
   R-8-Hydroxywarfarin Glucuronate + H2O → R-8-Hydroxywarfarin + D-glucuronate + 2 H+  (cytosol)
   Genes: 1169364.3.1649_56.peg

146. SCH 488128 beta-glucuronidase
   H2O + SCH 488128 → Ezetimibe + D-glucuronate  (cytosol)
   Genes: 1169364.3.1649_56.peg

147. SCH 57871 Glucuronide beta-glucuronidase
   H2O + SCH 57871 Glucuronide → D-glucuronate + SCH 57871  (cytosol)
   Genes: 1169364.3.1649_56.peg

148. Selenate reductase (2-demethylmenaquinone), periplasmatic
   2-Demethylmenaquinol 8 [cytosol] + selenate [periplasm] → 2-Demethylmenaquinone 8 [cytosol] + H2O [periplasm] + selenite [periplasm]

149. Selenate reductase (Menaquinol), periplasmatic
   Menaquinol 8 [cytosol] + selenate [periplasm] → H2O [periplasm] + Menaquinone 8 [cytosol] + selenite [periplasm]

150. Nw 1689 Acyl Glucuronide beta-glucuronidase
   H2O + Nw 1689 Acyl Glucuronide → D-glucuronate + H+ + Nw 1689 (N-Dealkylated Safinamide)  (cytosol)
   Genes: 1169364.3.1649_56.peg

151. Sulfathiazole Glucuronide beta-glucuronidase
   H2O + Sulfathiazole Glucuronide → D-glucuronate + Sulfathiazole  (cytosol)
   Genes: 1169364.3.1649_56.peg

152. simvastatin-acyl-glucuronide beta-glucuronidase
   H2O + simvastatin-acyl-glucuronide → D-glucuronate + H+ + simvastatin dihydroxy acid form  (cytosol)
   Genes: 1169364.3.1649_56.peg

153. 2-Sulfamoylacetylphenol Glucuronide beta-glucuronidase
   H2O + 2-Sulfamoylacetylphenol Glucuronide → D-glucuronate + H+ + 2-Sulfamoylacetylphenol  (cytosol)
   Genes: 1169364.3.1649_56.peg

154. SN38 glucuronide beta-glucuronidase
   H2O + SN38 glucuronide → D-glucuronate + H+ + SN-38  (cytosol)
   Genes: 1169364.3.1649_56.peg

155. Sulfinpyrazone Glucuronide beta-glucuronidase
   H2O + Sulfinpyrazone Glucuronide → D-glucuronate + Sulfinpyrazone  (cytosol)
   Genes: 1169364.3.1649_56.peg

156. Sulfinpyrazone Sulfone Glucuronide beta-glucuronidase
   H2O + Sulfinpyrazone Sulfone Glucuronide → D-glucuronate + Sulfinpyrazone Sulfone  (cytosol)
   Genes: 1169364.3.1649_56.peg

157. Sitagliptin M3 (Ether Glucuronide Conjugate Of A Hydroxylated Derivative) beta-glucuronidase
   H2O + Sitagliptin M3 (Ether Glucuronide Conjugate Of A Hydroxylated Derivative) → D-glucuronate + Sitagliptin  (cytosol)
   Genes: 1169364.3.1649_56.peg

158. Sitagliptin M4 (N-Carbomyl Glucuronide Conjugate) beta-glucuronidase
   H2O + H+ + Sitagliptin M4 (N-Carbomyl Glucuronide Conjugate) → CO2 + D-glucuronate + Sitagliptin  (cytosol)
   Genes: 1169364.3.1649_56.peg

159. S-4-Hydroxywarfarin Glucuronate beta-glucuronidase
   S-4-Hydroxywarfarin Glucuronate + H2O → S-4-Hydroxywarfarin + D-glucuronate + 2 H+  (cytosol)
   Genes: 1169364.3.1649_56.peg

160. S-6-Hydroxywarfarin Glucuronate beta-glucuronidase
   S-6-Hydroxywarfarin Glucuronate + H2O → S-6-Hydroxywarfarin + D-glucuronate + 2 H+  (cytosol)
   Genes: 1169364.3.1649_56.peg

161. N-(2-Methyl-3-Chlorophenyl)-Anthranilic Acid beta-glucuronidase
   H2O + N-(2-Methyl-3-Chlorophenyl)-Anthranilic Acid → D-glucuronate + H+ + Tolfenamic Acid  (cytosol)
   Genes: 1169364.3.1649_56.peg

162. Troglitazone Glucuronide beta-glucuronidase
   H2O + Troglitazone Glucuronide → D-glucuronate + Troglitazone  (cytosol)
   Genes: 1169364.3.1649_56.peg

163. NAD(P) transhydrogenase, periplasmatic, EC 1.6.1.1
   2 H+ [periplasm] + NADH [cytosol] + NADP+ [cytosol] → 2 H+ [cytosol] + NAD+ [cytosol] + NADPH [cytosol]

164. N-(2-Hydroxymethyl-3-Chlorophenyl)-Anthranilic Acid beta-glucuronidase
   H2O + N-(2-Hydroxymethyl-3-Chlorophenyl)-Anthranilic Acid → D-glucuronate + H+ + Tolfenamic Acid 2  (cytosol)
   Genes: 1169364.3.1649_56.peg

165. N-(2-Hydroxymethyl-3-Chloro-4-Hydroxyphenyl)-Anthranilic Acid beta-glucuronidase
   H2O + N-(2-Hydroxymethyl-3-Chloro-4-Hydroxyphenyl)-Anthranilic Acid → D-glucuronate + H+ + Tolfenamic Acid 2A  (cytosol)
   Genes: 1169364.3.1649_56.peg

166. N-(2-Formyl-3-Chlorophenyl) Anthranilic Acid beta-glucuronidase
   H2O + N-(2-Formyl-3-Chlorophenyl) Anthranilic Acid → D-glucuronate + H+ + Tolfenamic Acid 3  (cytosol)
   Genes: 1169364.3.1649_56.peg

167. Tolfenamic Acid M4A beta-glucuronidase
   H2O + Tolfenamic Acid M4A → D-glucuronate + H+ + Tolfenamic Acid 1A  (cytosol)
   Genes: 1169364.3.1649_56.peg

168. N-(2-Methyl-3- Chloro-4-Hydroxyphenyl)-Anthranilic Acid beta-glucuronidase
   H2O + N-(2-Methyl-3- Chloro-4-Hydroxyphenyl)-Anthranilic Acid → D-glucuronate + H+ + Tolfenamic Acid 1A  (cytosol)
   Genes: 1169364.3.1649_56.peg

169. Tolfenamic Acid M5A beta-glucuronidase
   H2O + Tolfenamic Acid M5A → D-glucuronate + Tolfenamic Acid 1B  (cytosol)
   Genes: 1169364.3.1649_56.peg

170. Tolfenamic Acid M5B beta-glucuronidase
   H2O + Tolfenamic Acid M5B → D-glucuronate + N-(2-Methyl-3-Chloro-5-Hydroxyphenyl)-Anthranilic Acid  (cytosol)
   Genes: 1169364.3.1649_56.peg

171. N-(2-Methyl-3-Chloro-5-Hydroxyphenyl)-Anthranilic Acid beta-glucuronidase
   H2O + N-(2-Methyl-3-Chloro-5-Hydroxyphenyl)-Anthranilic Acid → D-glucuronate + H+ + Tolfenamic Acid 1B  (cytosol)
   Genes: 1169364.3.1649_56.peg

172. N-(2-Carboxy-3-Chlorophenyl)-Anthranilic Acid beta-glucuronidase
   H2O + N-(2-Carboxy-3-Chlorophenyl)-Anthranilic Acid → D-glucuronate + H+ + Tolfenamic Acid 4  (cytosol)
   Genes: 1169364.3.1649_56.peg

173. N-(2-Methyl-3-Chloro-4-Metoxyphenyl)-Anthranilic Acid beta-glucuronidase
   H2O + N-(2-Methyl-3-Chloro-4-Metoxyphenyl)-Anthranilic Acid → D-glucuronate + H+ + Tolfenamic Acid 1X  (cytosol)
   Genes: 1169364.3.1649_56.peg

174. Telmisartan Glucuronide beta-glucuronidase
   H2O + Telmisartan Glucuronide → D-glucuronate + H+ + Telmisartan  (cytosol)
   Genes: 1169364.3.1649_56.peg

175. Tolcapone N-Acetyl Amino Glucuronide beta-glucuronidase
   H2O + Tolcapone N-Acetyl Amino Glucuronide → D-glucuronate + Tolcapone N-Acetyl Amino Metabolite  (cytosol)
   Genes: 1169364.3.1649_56.peg

176. Tolcapone Amine Glucuronide beta-glucuronidase
   H2O + Tolcapone Amine Glucuronide → D-glucuronate + Tolcapone Amine Derivative  (cytosol)
   Genes: 1169364.3.1649_56.peg

177. Tolcapone 3-Beta-D-Glucuronide beta-glucuronidase
   H2O + Tolcapone 3-Beta-D-Glucuronide → D-glucuronate + Tolcapone  (cytosol)
   Genes: 1169364.3.1649_56.peg

178. Tempol 1-O-Glucuronide And 4-O-Glucoside beta-glucuronidase
   H2O + Tempol 1-O-Glucuronide And 4-O-Glucoside → D-glucuronate + H+ + Tempol 4-O-Glucoside  (cytosol)
   Genes: 1169364.3.1649_56.peg

179. Tempol 4-O-Glucuronide beta-glucuronidase
   H2O + Tempol 4-O-Glucuronide → D-glucuronate + H+ + Tempol Hydroxylamine  (cytosol)
   Genes: 1169364.3.1649_56.peg

180. thiomethyl-sulphoxide-acetaminophen-glucuronide beta-glucuronidase
   H2O + thiomethyl-sulphoxide-acetaminophen-glucuronide → D-glucuronate + thiomethyl-sulphoxide-conjugate-acetaminophen  (cytosol)
   Genes: 1169364.3.1649_56.peg

181. Eltrombopag M3 (Glucuronide Conjugate) beta-glucuronidase
   2 S-Adenosyl-L-homocysteine + Eltrombopag M3 (Glucuronide Conjugate) + 4 H+ + 2 NADH → 2 S-Adenosyl-L-methionine + D-glucuronate + 2 NAD+ + Sb-611855 (Intermediate Of M3)  (cytosol)
   Genes: 1169364.3.1649_56.peg

182. glucuronide-conjugate of 3-methoxy-acetaminophen beta-glucuronidase
   S-Adenosyl-L-methionine + glucuronide-conjugate of 3-methoxy-acetaminophen + H2O → 3-methoxy-acetaminophen + S-Adenosyl-L-homocysteine + D-glucuronate + H+  (cytosol)
   Genes: 1169364.3.1649_56.peg

Subsystem: Drug metabolism